One subsystem of blankName (saracardoso/Metabolic_Models), a genome-scale metabolic model of Homo sapiens: 120 reactions and 134 genes.

- H+ + palmitoyl-CoA + serine → 3-dehydrosphinganine + CO2 + CoA in the cytosol. MAR00738 (EC 2.3.1.50), encoded by SPTLC1 and SPTLC2 and SPTLC3. PMID 17023427, 9363775, 17331073, 11242114, 10722674, 12704216, 1317856.
- 3-dehydrosphinganine + H+ + NADPH → NADP+ + sphinganine in the cytosol. MAR00741 (EC 1.1.1.102), encoded by KDSR. PMID 15328338, 1317856.
- ATP + sphinganine → ADP + H+ + sphinganine-1-phosphate in the cytosol. MAR00744 (EC 2.7.1.91), encoded by SPHK2 or DBP or SPHK1. PMID 10947957, 10751414, 10802064, 11410609, 2061324.
- H2O + sphinganine-1-phosphate → Pi + sphinganine in the cytosol. MAR00746 (EC 3.1.3.4), encoded by PLPP1 or LPIN2 or LPIN3 or LPIN1 or PLPP2 or PLPP3. PMID 12411432, 12815058, 7575445. Closed in the default model.
- sphinganine + acyl-CoA pool → CoA + dihydroceramide pool + H+ in the cytosol. MAR00750 (EC 2.3.1.24), encoded by CERS4 or CERS5 or CERS2 or CERS3 or CERS6 or CERS1. PMID 16793762, 16100120, 18165233, 1317856, 9655376. Closed in the default model.
- dihydroceramide pool + H2O ⇌ sphinganine + fatty acid pool in the cytosol. MAR00753 (EC 3.5.1.23), encoded by ACER3 or ASAH1 or ACER1 or ACER2 or ASAH2. PMID 12133002, 4475632, 5810070.
- dihydroceramide pool + H+ + NADPH + O2 → ceramide pool + 2 H2O + NADP+ in the cytosol. MAR00754 (EC 1.14.-.-), encoded by DEGS1 or DEGS2. PMID 11937514, 9188692, 16137923, 9312549, 9677340, 8449895, 10880336, 10722759, 11937514, 8449895, 11937514, 10722759, 11937514, 8449895, 10880336, 10722759, 10880336.
- ceramide pool + PC-LD pool → 1,2-diacylglycerol-LD-PC pool + SM pool in the cytosol. MAR00736 (EC 2.7.8.27), encoded by SGMS2 or SGMS1. PMID 17449912, 14685263, 19233134, 4339164, 4817756, 17982138.
- H2O + SM pool → ceramide pool + H+ + phosphocholine in the cytosol. MAR00795 (EC 3.1.4.12), encoded by SMPD3 or SMPD2 or SMPD4 or SMPD1 or ENPP7. PMID 10823942, 12885774, 37279. Closed in the default model.
- ceramide pool + CoA + H+ → sphingosine + acyl-CoA pool in the cytosol. MAR00758 (EC 2.3.1.24), encoded by CERS4 or CERS5 or CERS2 or CERS3 or CERS6 or CERS1. PMID 17713573, 1317856, 9655376.
- ATP + sphingosine → ADP + H+ + sphingosine-1-phosphate in the cytosol. MAR00773 (EC 2.7.1.91), encoded by SPHK2 or DBP or SPHK1. PMID 10947957, 10751414, 10802064, 11410609, 2061324.
- H2O + sphingosine-1-phosphate → Pi + sphingosine in the cytosol. MAR00775 (EC 3.1.3.4), encoded by PLPP1 or LPIN2 or LPIN3 or LPIN1 or PLPP2 or PLPP3. PMID 9705349. Closed in the default model.
- sphingosine-1-phosphate → ethanolamine-phosphate + hexadecenal in the cytosol. MAR00779 (EC 4.1.2.27), encoded by SGPL1. PMID 18558101, 11018465, 2061324, 5432798. Closed in the default model.
- ethanolamine-phosphate + hexadecanal → sphinganine-1-phosphate in the cytosol. MAR00748 (EC 4.1.2.27), encoded by SGPL1. PMID 8558101, 11018465, 2061324, 5432798. Closed in the default model.
- H+ + hexadecenal + NADPH → hexadecanal + NADP+ in the cytosol. MAR00781 (EC 1.3.1.27), no gene assigned. Closed in the default model.
- ATP + ceramide pool → ADP + ceramide-1P pool + H+ in the cytosol. MAR00760 (EC 2.7.1.138), encoded by CERK. PMID 11956206. Closed in the default model.
- ceramide-1P pool + H2O → ceramide pool + Pi in the cytosol. MAR00767 (EC 3.1.3.4), encoded by PLPP1 or LPIN2 or PLPPR2 or PLPPR4 or PLPPR3 or LPIN3 or LPIN1 or PLPP2 or PLPP5 or PLPP3 or PLPP4. PMID 8403799. Closed in the default model.
- ceramide pool + UDP-glucose → glucosylceramide pool + H+ + UDP in the cytosol. MAR00761 (EC 2.4.1.80), encoded by UGCG. PMID 10856719.
- glucosylceramide pool + H2O → ceramide pool + glucose in the cytosol. MAR00762 (EC 3.2.1.45), encoded by GBA2 or GBA1 or GBA3. PMID 12133002, 4475632, 5810070. Closed in the default model.
- ceramide pool [extracellular] ⇌ ceramide pool [cytosol]. Ceramide Diffusion, no gene assigned.
- H2O + SM pool → sphingosylphosphorylcholine + fatty acid pool in the cytosol. MAR08245, no gene assigned. Closed in the default model.
- H2O + sphingosylphosphorylcholine → H+ + phosphocholine + sphingosine in the cytosol. MAR08246 (EC 3.1.4.12), encoded by SMPD3 or SMPD2 or SMPD4 or SMPD1 or ENPP7. Closed in the default model.
- dihydroceramide pool + NADP+ → ceramide pool + H+ + NADPH in the cytosol. MAR08219, encoded by DEGS1 or DEGS2. Closed in the default model.
- dihydroceramide pool + FAD → ceramide pool + FADH2 in the cytosol. MAR08220, encoded by DEGS1 or DEGS2. Closed in the default model.
- dihydroceramide pool + H+ + NADH + O2 → ceramide pool + 2 H2O + NAD+ in the cytosol. RE2675C, no gene assigned. PMID 10722759, 10880336, 11937514, 8449895. Closed in the default model.
- CDP-choline + ceramide pool → CMP + H+ + SM pool in the endoplasmic reticulum. MAR00763 (EC 2.7.8.3), no gene assigned. PMID 10856719, 13610834. Closed in the default model.
- H2O + sphingosine-1-phosphate → Pi + sphingosine in the extracellular. MAR00783 (EC 3.1.3.4), encoded by PLPP1 or PLPP2 or PLPP3. PMID 9705349. Closed in the default model.
- glucosylceramide pool + UDP-galactose → H+ + LacCer pool + UDP in the Golgi apparatus. MAR08147 (EC 2.4.1.-), encoded by B3GNT3. Closed in the default model.
- LacCer pool + UDP-galactose → globotriaosylceramide + H+ + UDP in the Golgi apparatus. MAR08148 (EC 2.4.1.228), encoded by A4GALT.
- globotriaosylceramide + UDP-N-acetyl-D-galactosamine → globoside + H+ + UDP in the Golgi apparatus. MAR08149 (EC 2.4.1.79), encoded by B3GALNT1.
- globoside + UDP-galactose → galactosylgloboside + H+ + UDP in the Golgi apparatus. MAR08150 (EC 2.4.1.-), encoded by B3GALT5.
- galactosylgloboside + UDP-N-acetylglucosamine → glcnac-gal-globoside + H+ + UDP in the Golgi apparatus. MAR08151 (EC 2.4.1.-), encoded by B3GNT3. Closed in the default model.
- glcnac-gal-globoside + UDP-galactose → gal-glcnac-gal-globoside + H+ + UDP in the Golgi apparatus. MAR08152 (EC 2.4.1.-), encoded by B3GNT3. Closed in the default model.
- CMP-N-acetylneuraminate + galactosylgloboside → CMP + H+ + sialyl-galactosylgloboside in the Golgi apparatus. MAR08155 (EC 2.4.99.4), encoded by ST3GAL1 or ST3GAL4 or ST3GAL2.
- CMP-N-acetylneuraminate + sialyl-galactosylgloboside → CMP + H+ + sialyl(1,3)-sialyl(2,6)-galactosylgloboside in the Golgi apparatus. MAR08156 (EC 2.4.99.-), encoded by ST6GALNAC2. Closed in the default model.
- CMP-N-acetylneuraminate + sialyl-galactosylgloboside → CMP + H+ + sialyl(2,3)-sialyl(2,6)-galactosylgloboside in the Golgi apparatus. MAR08159 (EC 2.4.99.-), encoded by ST6GALNAC2. Closed in the default model.
- CMP-N-acetylneuraminate + sialyl-galactosylgloboside → CMP + disialylgalactosylgloboside + H+ in the Golgi apparatus. MAR08162 (EC 2.4.99.8), encoded by ST8SIA1.
- galactosylgloboside + GDP-L-fucose → fucosyl-galactosylgloboside + GDP + H+ in the Golgi apparatus. MAR08221 (EC 2.4.1.69), encoded by FUT1 or FUT2. Closed in the default model.
- globoside + N-acetylgalactosamine → beta-GalNAc-globoside + H2O in the Golgi apparatus. MAR08194 (EC 2.4.1.-), encoded by B3GNT3. Closed in the default model.
- globoside + UDP-N-acetyl-D-galactosamine → alpha-GalNAc-globoside + H+ + UDP in the Golgi apparatus. MAR08198 (EC 2.4.1.88), encoded by GBGT1. Closed in the default model.
- globotriaosylceramide + UDP-galactose → galthcrm heparan sulfate + H+ + UDP in the Golgi apparatus. MAR08249 (EC 2.4.1.-), encoded by B3GNT3. Closed in the default model.
- galthcrm heparan sulfate + UDP-galactose → galgalthcrm heparan sulfate + H+ + UDP in the Golgi apparatus. MAR08250 (EC 2.4.1.-), encoded by B3GNT3. Closed in the default model.
- galgalthcrm heparan sulfate + UDP-galactose → galgalgalthcrm heparan sulfate + H+ + UDP in the Golgi apparatus. MAR08251 (EC 2.4.1.-), encoded by B3GNT3. Closed in the default model.
- LacCer pool + UDP-N-acetyl-D-galactosamine → GA2 + H+ + UDP in the Golgi apparatus. MAR08165 (EC 2.4.1.92), encoded by B4GALNT1. Closed in the default model.
- GA2 + UDP-galactose → GA1 + H+ + UDP in the Golgi apparatus. MAR08166 (EC 2.4.1.62), encoded by B3GALT4.
- CMP-N-acetylneuraminate + GA1 → CMP + GM1b + H+ in the Golgi apparatus. MAR08167 (EC 2.4.99.4), encoded by ST3GAL1 or ST3GAL4 or ST3GAL2.
- CMP-N-acetylneuraminate + GM1b → CMP + GD1alpha + H+ in the Golgi apparatus. MAR08168 (EC 2.4.99.-, 2.4.99.7), encoded by ST6GALNAC5 or ST6GALNAC4 or ST6GALNAC6 or ST6GALNAC3. Closed in the default model.
- CMP-N-acetylneuraminate + GD1alpha → CMP + GT1aalpha + H+ in the Golgi apparatus. MAR08169 (EC 2.4.99.-), encoded by ST6GALNAC2. Closed in the default model.
- CMP-N-acetylneuraminate + GT1aalpha → CMP + GQ1balpha + H+ in the Golgi apparatus. MAR08170 (EC 2.4.99.-), encoded by ST6GALNAC2.
- CMP-N-acetylneuraminate + GM1b → CMP + GD1c + H+ in the Golgi apparatus. MAR08171 (EC 2.4.99.-), encoded by ST8SIA5. PMID 9199191.
- CMP-N-acetylneuraminate + GA2 → CMP + GM2alpha + H+ in the Golgi apparatus. MAR08172 (EC 2.4.99.-), encoded by ST6GALNAC2. Closed in the default model.
- GM2alpha + UDP-galactose → GM1alpha + H+ + UDP in the Golgi apparatus. MAR08173 (EC 2.4.1.-), encoded by B3GNT3. Closed in the default model.
- CMP-N-acetylneuraminate + GM1alpha → CMP + GD1beta + H+ in the Golgi apparatus. MAR08174 (EC 2.4.99.-), encoded by ST6GALNAC2. Closed in the default model.
- CMP-N-acetylneuraminate + LacCer pool → CMP + GM3 + H+ in the Golgi apparatus. MAR08184 (EC 2.4.99.9), encoded by ST3GAL5.
- CMP-N-acetylneuraminate + GM3 → CMP + GD3 + H+ in the Golgi apparatus. MAR08179, encoded by ST8SIA1.
- CMP-N-acetylneuraminate + GD3 → CMP + GT3 + H+ in the Golgi apparatus. MAR08180 (EC 2.4.99.-), encoded by ST8SIA5. PMID 9199191.
- GT3 + UDP-N-acetyl-D-galactosamine → GT2 + H+ + UDP in the Golgi apparatus. MAR08192 (EC 2.4.1.92), encoded by B4GALNT1.
- GT2 + UDP-galactose → GT1c + H+ + UDP in the Golgi apparatus. MAR08187 (EC 2.4.1.62), encoded by B3GALT4.
- CMP-N-acetylneuraminate + GT1c → CMP + GQ1c + H+ in the Golgi apparatus. MAR08176 (EC 2.4.99.-), encoded by ST6GALNAC2.
- CMP-N-acetylneuraminate + GQ1c → CMP + GP1c + H+ in the Golgi apparatus. MAR08177 (EC 2.4.99.-), encoded by ST8SIA5. PMID 1606358.
- CMP-N-acetylneuraminate + GQ1c → CMP + GP1calpha + H+ in the Golgi apparatus. MAR08183 (EC 2.4.99.-), encoded by ST8SIA5. Closed in the default model.
- acetyl-CoA + GT3 → 9-O-acetylated-GT3 + CoA in the Golgi apparatus. MAR08228, encoded by SLC33A1.
- GD3 + UDP-N-acetyl-D-galactosamine → GD2 + H+ + UDP in the Golgi apparatus. MAR08191 (EC 2.4.1.92), encoded by B4GALNT1.
- GD2 + UDP-galactose → GD1b + H+ + UDP in the Golgi apparatus. MAR08186 (EC 2.4.1.62), encoded by B3GALT4.
- CMP-N-acetylneuraminate + GD1b → CMP + GT1b + H+ in the Golgi apparatus. MAR08189 (EC 2.4.99.4), encoded by ST3GAL1 or ST3GAL4 or ST3GAL2.
- CMP-N-acetylneuraminate + GT1b → CMP + GQ1balpha + H+ in the Golgi apparatus. MAR08178 (EC 2.4.99.-), encoded by ST6GALNAC6.
- CMP-N-acetylneuraminate + GT1b → CMP + GQ1b + H+ in the Golgi apparatus. MAR08181 (EC 2.4.99.-), encoded by ST8SIA5. PMID 9199191. Closed in the default model.
- acetyl-CoA + GD3 → 9-O-acetylated-GD3 + CoA in the Golgi apparatus. MAR08226, encoded by SLC33A1.
- GM3 + UDP-N-acetyl-D-galactosamine → GM2 + H+ + UDP in the Golgi apparatus. MAR08190 (EC 2.4.1.92), encoded by B4GALNT1. Closed in the default model.
- GM2 + UDP-galactose → GM1 + H+ + UDP in the Golgi apparatus. MAR08185 (EC 2.4.1.62), encoded by B3GALT4.
- CMP-N-acetylneuraminate + GM1 → CMP + GD1a + H+ in the Golgi apparatus. MAR08188 (EC 2.4.99.4), encoded by ST3GAL1 or ST3GAL4 or ST3GAL2.
- CMP-N-acetylneuraminate + GD1a → CMP + GT1aalpha + H+ in the Golgi apparatus. MAR08175 (EC 2.4.99.-), encoded by ST6GALNAC6.
- CMP-N-acetylneuraminate + GD1a → CMP + GT1a + H+ in the Golgi apparatus. MAR08182 (EC 2.4.99.-), encoded by ST8SIA5. PMID 9199191. Closed in the default model.
- beta-GalNAc-globoside + H+ + UDP → globoside + UDP-N-acetyl-D-galactosamine in the lysosome. MAR08197, no gene assigned. Closed in the default model.
- alpha-GalNAc-globoside + H+ + UDP → globoside + UDP-N-acetyl-D-galactosamine in the lysosome. MAR08201 (EC 3.2.1.49), encoded by NAGA. Closed in the default model.
- H2O + LacCer pool → galactose + glucosylceramide pool in the lysosome. MAR00786 (EC 3.2.1.23), encoded by LCT and GLB1L and GLB1 and TMPPE.
- D-galactosyl-N-acylsphingosine + PAPS → H+ + PAP + sulfatide galactocerebroside in the Golgi apparatus. MAR08206 (EC 2.8.2.11), encoded by GAL3ST1. Closed in the default model.
- H2O + sulfatide galactocerebroside → D-galactosyl-N-acylsphingosine + H+ + sulfate in the lysosome. MAR08209, encoded by ARSA. Closed in the default model.
- D-galactosyl-N-acylsphingosine + H2O → ceramide pool + galactose in the lysosome. MAR08210 (EC 3.2.1.46), encoded by GALC. Closed in the default model.
- ceramide pool + H2O → sphingosine + fatty acid pool in the lysosome. MAR08211, encoded by ASAH1.
- digalactosylceramide + PAPS → digalactosylceramidesulfate + H+ + PAP in the Golgi apparatus. MAR08212 (EC 2.8.2.11), encoded by GAL3ST1. Closed in the default model.
- digalactosylceramide + H2O → D-galactosyl-N-acylsphingosine + galactose in the lysosome. MAR08217 (EC 3.2.1.22), encoded by GLA. Closed in the default model.
- acetyl-CoA + GD3 → 9-O-acetylated-GD3 + CoA in the cytosol. MAR08224, encoded by SLC33A1.
- acetyl-CoA + GT3 → 9-O-acetylated-GT3 + CoA in the cytosol. MAR08227, encoded by SLC33A1.
- H2O + sphinganine-1-phosphate → Pi + sphinganine in the endoplasmic reticulum. MAR08233 (EC 3.1.3.-), encoded by SGPP1. Closed in the default model.
- H2O + sphingosine-1-phosphate → Pi + sphingosine in the endoplasmic reticulum. MAR08235 (EC 3.1.3.-), encoded by SGPP1. Closed in the default model.
- H2O + sphingosine-1-phosphate → ethanolamine-phosphate + H+ + palmitate in the endoplasmic reticulum. MAR08238 (EC 4.1.2.27), encoded by SGPL1. Closed in the default model.
- ceramide pool + UDP-glucose → glucosylceramide pool + H+ + UDP in the endoplasmic reticulum. MAR08248 (EC 2.4.1.80), encoded by UGCG.
- glucosylceramide pool + UDP-galactose → H+ + LacCer pool + UDP in the endoplasmic reticulum. MAR00765 (EC 2.4.1.-), encoded by GLT8D1 or B4GALT7 or PIGV or PIGB or POMGNT1 or B4GALT1 or UGGT2 or GALNTL5 or GALNT7 or B4GALT2 or A4GNT or B4GALT6 or PIGZ or GLT8D2 or B4GALT4 or GCNT7 or STT3A or UGGT1 or B4GALNT3 or PIGM or OGT or GBGT1 or B3GNT7 or B4GALT5 or B4GALT3 or B3GALT2 or B3GALNT2 or POGLUT1 or STT3B or B4GALNT2 or MGAT5B or B3GNT2 or B3GALT1 or FUT9 or POFUT3 or QTGAL or B3GNT4 or B3GNT5 or B3GNT8 or B3GNT3 or FUT7 or B4GALNT4 or B3GALT5 or B3GLCT or ALG1L1P or FUT4 or POFUT4 or B3GNT6 or GLT6D1 or MGAT4D or B3GNT9 or ALG1L2. PMID 10856719.
- UDP-N-acetyl-D-galactosamine + Galactosyl Glucosyl Ceramide → GA2 + H+ + UDP in the Golgi apparatus. Beta-1, 4 N-Acetylgalactosaminyltransferase (EC 2.4.1.92), encoded by B4GALNT1. PMID 1601877, 8702839.
- H2O + Ganglioside Gm1 → galactose + GM2 in the lysosome. Beta-Galactosidase, Lysosomal, encoded by CTSA or GALNS or GLB1 or GM2A or PSAP or NEU1. Closed in the default model.
- GM2 + H2O → GM3 + N-acetylgalactosamine in the lysosome. Hexosaminidase A, Lysosomal, encoded by HEXB and GM2A and HEXA.
- GM3 + H2O → N-acetylneuraminate + Galactosyl Glucosyl Ceramide in the lysosome. Sialidase, Lysosomal (Neu1), encoded by CTSA and GALNS and GLB1 and NEU1.
- H2O + GA1 → galactose + GA2 in the lysosome. Beta-Galactosidase, Lysosomal, encoded by CTSA or GALNS or GLB1 or GM2A or PSAP or NEU1.
- H2O + GA2 → N-acetylgalactosamine + Galactosyl Glucosyl Ceramide in the lysosome. Hexosaminidase A;Lysosomal Or Hexosaminidase B;Lysosomal, encoded by (HEXB and GM2A and HEXA) or (HEXB and GM2A).
- H2O + GD1b → galactose + GD2 in the lysosome. Beta-Galactosidase, Lysosomal, encoded by GLB1.
- H2O + GD2 → N-acetylgalactosamine + GD3 in the lysosome. Hexosaminidase A, Lysosomal, encoded by HEXB and HEXA.
- globotriaosylceramide + H2O → galactose + Galactosyl Glucosyl Ceramide in the lysosome. Alpha-Galactosidase, Lysosomal, encoded by GLA and PSAP.
- GD1a + H2O → N-acetylneuraminate + Ganglioside Gm1 in the cytosol. Sialidase, Cytosol (Neu2), encoded by NEU2. Closed in the default model.
- H2O + Ganglioside Gm1 → GA1 + N-acetylneuraminate in the cytosol. Sialidase, Cytosol (Neu2), encoded by NEU2.
- GD1b + H2O → N-acetylneuraminate + Ganglioside Gm1 in the cytosol. Sialidase, Cytosol (Neu2), encoded by NEU2.
- GD1c + H2O → N-acetylneuraminate + GM1b in the extracellular. Sialidase, Plasma Membrane (Neu3), no gene assigned. Closed in the default model.
- H2O + GM1b → N-acetylneuraminate + GA1 in the extracellular. Sialidase, Plasma Membrane (Neu3), encoded by NEU3. Closed in the default model.
- H2O + GD1a → N-acetylneuraminate + Ganglioside Gm1 in the extracellular. Sialidase, Plasma Membrane (Neu3), encoded by NEU3. Closed in the default model.
- GQ1b + H2O → N-acetylneuraminate + GT1b in the extracellular. Sialidase, Plasma Membrane (Neu3), encoded by NEU3. Closed in the default model.
- H2O + GT1b → N-acetylneuraminate + GD1b in the extracellular. Sialidase, Plasma Membrane (Neu3), encoded by NEU3. Closed in the default model.
- H2O + GD1b → N-acetylneuraminate + Ganglioside Gm1 in the extracellular. Sialidase, Plasma Membrane (Neu3), encoded by NEU3. Closed in the default model.
- H2O + GD2 → GM2 + N-acetylneuraminate in the extracellular. Sialidase, Plasma Membrane (Neu3), encoded by NEU3. Closed in the default model.
- H2O + GM2 → N-acetylgalactosamine + GM3 in the extracellular. Hexosaminidase A, Plasma Membrane, encoded by HEXB and GM2A and HEXA.
- H2O + GM3 → N-acetylneuraminate + Galactosyl Glucosyl Ceramide in the extracellular. Sialidase, Plasma Membrane (Neu3), encoded by NEU3. Closed in the default model.
- H2O + Galactosyl Glucosyl Ceramide → galactose + glucosylceramide pool in the extracellular. Beta-Galactosidase, Plasma Membrane, encoded by GLB1.
- galactose + glucosylceramide pool → H2O + LacCer pool in the extracellular. MAR00766 (EC 3.2.1.23), encoded by LCT or GLB1L or GLB1. PMID 12133002, 4475632, 5810070. Closed in the default model.
- glucosylceramide pool + H2O → glucose + ceramide pool in the extracellular. Beta-Glucosidase, Plasma Membrane (Gba2), encoded by GBA2. Closed in the default model.
- PC-LD pool + ceramide pool → SM pool + 1,2-diacylglycerol-LD-PC pool in the extracellular. Sphingomyelin Synthase 2, encoded by SGMS2. Closed in the default model.
- GM3 + CMP-N-acetylneuraminate → CMP + H+ + GD3 in the extracellular. Alpha-N-Acetylneuraminate Alpha-2, 8-Sialyltransferase, encoded by ST8SIA4.
- H2O + GD3 → N-acetylneuraminate + GM3 in the extracellular. Sialidase, Plasma Membrane (Neu3), encoded by NEU3. Closed in the default model.
- ceramide pool + PC-LD pool → SM pool + 1,2-diacylglycerol-LD-PC pool in the Golgi apparatus. MAR00735 (EC 2.7.8.27), encoded by SGMS2 or SGMS1. PMID 17449912, 14976195, 14685263, 4339164, 4817756.
- H2O + SM pool → ceramide pool + H+ + phosphocholine in the Golgi apparatus. MAR08242 (EC 3.1.4.12), encoded by SMPD3.
- ceramide pool + PC-LD pool → SM pool + 1,2-diacylglycerol-LD-PC pool in the nucleus. Sphingomyelin Synthase, no gene assigned.
- H2O + SM pool → H+ + ceramide pool + phosphocholine in the nucleus. Neutral Sphingomyelinase, encoded by SMPD3.

Subsystem: Sphingolipid metabolism